Sulfur metabolism in Chlamydia trachomatis Ia/SotonIa3
Subsystem of Path2Models BMID000000142280, a genome-scale metabolic model of Chlamydia trachomatis Ia/SotonIa3. It holds 5 reactions and 2 genes.
The model assigns no subsystems; reactions are grouped by the KEGG pathway of their KEGG reaction, so a group may be only a fragment of its pathway. Arrows are two-way because the pipeline did not curate directions.

reaction | equation | compartment | EC | gene rule | PMID
3'-Phospho-5'-adenylyl sulfate 3'-phosphohydrolase | H2O + 3'-phosphoadenosine-5'-phosphosulfate ⇌ adenosine 5'-phosphosulfate + phosphate | intracellular | 3.1.3.7 | SOTONIA3_00830 | -
ATP:adenylylsulfate 3'-phosphotransferase | H(+) + 3'-phosphoadenosine-5'-phosphosulfate + ADP ⇌ adenosine 5'-phosphosulfate + ATP | intracellular | 2.7.1.25 | SOTONIA3_00830 | -
hydrogen-sulfide:NADP+ oxidoreductase | 3 H2O + 3 NADP(+) + hydrogen sulfide ⇌ 3 H(+) + 3 NADPH + HSO(3)(-) | intracellular | 1.8.1.2, 1.8.2.2 | SOTONIA3_00461 | -
Hydrogen-sulfide:ferredoxin oxidoreductase | 8 H(+) + 3 reduced ferredoxin + HSO(3)(-) ⇌ 3 oxidized ferredoxin + 3 H2O + hydrogen sulfide | intracellular | 1.8.7.1 | SOTONIA3_00461 | -
hydrogen-sulfide:acceptor oxidoreductase | 3 H2O + hydrogen sulfide + an oxidized electron acceptor ⇌ 6 H(+) + AH2 + HSO(3)(-) | intracellular | 1.8.99.1 | SOTONIA3_00461 | -

Genes: SOTONIA3_00830, SOTONIA3_00461